One subsystem of Generated by homology with MetaCyc database (JunGeng/Microbiota-D3), a genome-scale metabolic model of an organism or community that the file does not name: 3 reactions and 5 genes.

1. fumarase;fumarate hydratase;fumarase C;fumarase A;fumarase B, EC 4.2.1.2
   (S)-malate <-> fumarate + H2O  (system)
   Genes: WP_002569314.1 or WP_002578248.1

2. 2-oxoglutarate synthase;2-oxoglutarate:acceptor oxidoreductase;2-oxoglutarate:ferredoxin oxidoreductase, EC 1.2.7.3
   2-oxoglutarate + CoA + 2 Oxidized-ferredoxins <-> CO2 + H+ + 2 Reduced-ferredoxins + succinyl-CoA  (system)
   Genes: WP_002567900.1 or WP_002567901.1

3. pyruvate synthase;pyruvate:ferredoxin oxidoreductase;pyruvate ferredoxin oxidoreductase;pyruvate-ferredoxin oxidoreductase, EC 1.2.7.1
   CoA + 2 Oxidized-ferredoxins + pyruvate <-> acetyl-CoA + CO2 + H+ + 2 Reduced-ferredoxins  (system)
   Genes: WP_002572487.1

Subsystem: reductive TCA cycle II